One subsystem of AGORA 1.03 Lactobacillus brevis subsp. gravesensis ATCC 27305, a genome-scale metabolic model of Lactobacillus brevis subsp. gravesensis ATCC 27305: 7 reactions and 5 genes.

1. Cobinamide adenyltransferase, EC 2.5.1.17
   ATP + Cobinamide + H+ <-> Adenosyl cobinamide + triphosphate(5-)  (cytosol)
   Genes: 525310.3.peg.1058

2. cob(I)alamin adenosyltransferase, EC 2.5.1.17
   ATP + Cob(I)alamin + H+ <-> Adenosylcobalamin + triphosphate(5-)  (cytosol)
   Genes: 525310.3.peg.1058

3. cob(I)yrinic acid a,c-diamide adenosyltransferase, EC 2.5.1.17
   ATP + Cob(I)yrinate a,c diamide + H+ -> Adenosyl cobyrinate diamide + triphosphate(5-)  (cytosol)
   Genes: 525310.3.peg.1058

4. alpha-ribazole 5-phosphate phosphatase, EC 3.1.3.73
   N1-(5-Phospho-alpha-D-ribosyl)-5,6-dimethylbenzimidazole + H2O -> phosphate + N1-(alpha-D-ribosyl)-5,6-dimethylbenzimidazole  (cytosol)
   Genes: 525310.3.peg.136

5. Adenosylcobalamin 5-phosphate synthase, EC 2.7.8.26
   Adenosine-GDP-cobinamide + N1-(alpha-D-ribosyl)-5,6-dimethylbenzimidazole -> Adenosylcobalamin + GMP + H+  (cytosol)
   Genes: 525310.3.peg.135

6. uroporphyrinogen methyltransferase, EC 2.1.1.107
   2 S-Adenosyl-L-methionine + Uroporphyrinogen III -> 2 S-Adenosyl-L-homocysteine + dihydrosirohydrochlorin + H+  (cytosol)
   Genes: 525310.3.peg.1237

7. sirohydrochlorin dehydrogenase (NAD), EC 1.3.1.76
   dihydrosirohydrochlorin + NAD+ -> H+ + NADH + sirohydrochlorin  (cytosol)
   Genes: 525310.3.peg.1237 and 525310.3.peg.1238

Genes: 525310.3.peg.135, 525310.3.peg.1058, 525310.3.peg.136, 525310.3.peg.1237, 525310.3.peg.1238

Subsystem: Vitamin B12 metabolism